Estrogen metabolism in an organism or community that the file does not name
Subsystem of HMR_ecModel (SysBioChalmers/EnzymeConstrained_humanModels), a genome-scale metabolic model of an organism or community that the file does not name. It holds 4 reactions.
The model file names no subsystems; reactions are grouped by the subsystem or pathway that their identifiers have in BiGG, VMH, KEGG or MetaCyc, so a group may be only a fragment of its pathway.

1. HMR_2064
   estrone-2,3-semiquinone + O2 => estrone-2,3-quinone + O2-  (cytosol)

2. HMR_2079
   estrone-3,4-semiquinone + O2 => estrone-3,4-quinone + O2-  (cytosol)

3. HMR_2091
   17beta-estradiol-3,4-semiquinone + O2 => 17beta-estradiol-3,4-quinone + O2-  (cytosol)

4. HMR_2102
   17beta-estradiol-2,3-semiquinone + O2 => 17beta-estradiol-2,3-quinone + O2-  (cytosol)